Other types of O-glycan biosynthesis - Bradyrhizobium brasilense 5G1B
KEGG pathway baut00514
Organism: Bradyrhizobium brasilense 5G1B (Prokaryotes > Bacteria > Alphaproteobacteria > Bradyrhizobium)
Genes are placed on KEGG's reference pathway by orthology. The organism may not use every step.
Class: Metabolism > Glycan biosynthesis and metabolism

[Reactions]
- Dolichyl phosphate D-mannose + [Protein]-L-serine <=> Dolichyl phosphate + G13027 (R07620, EC 2.4.1.109). Catalysed by dolichyl-phosphate-mannose-protein mannosyltransferase: QA635_10170.
